Pathway: Pentose phosphate pathway - Acinetobacter baumannii AB030
KEGG pathway abau00030
Organism: Acinetobacter baumannii AB030 (Prokaryotes > Bacteria > other Gammaproteobacteria > Acinetobacter)
The steps and any description are KEGG's general ones. This genome's genes are matched to them by orthology.
Class: Metabolism > Carbohydrate metabolism

[Pentose phosphate pathway, non-oxidative phase, fructose-6P => ribose-5P (module M00007, complete in this genome)]
1. D-Fructose 6-phosphate + D-Glyceraldehyde 3-phosphate <=> D-Erythrose 4-phosphate + D-Xylulose 5-phosphate (R01067, EC 2.2.1.1). Catalysed by transketolase: IX87_00680, IX87_00685, IX87_02535.
2. D-Erythrose 4-phosphate + D-Fructose 6-phosphate <=> Sedoheptulose 7-phosphate + D-Glyceraldehyde 3-phosphate. Sedoheptulose 7-phosphate + D-Glyceraldehyde 3-phosphate <=> D-Erythrose 4-phosphate + D-Fructose 6-phosphate (R08575, EC 2.2.1.2). Catalysed by transaldolase: IX87_06280.
3. Sedoheptulose 7-phosphate + D-Glyceraldehyde 3-phosphate <=> D-Ribose 5-phosphate + D-Xylulose 5-phosphate (R01641, EC 2.2.1.1). Catalysed by transketolase: IX87_00680, IX87_00685, IX87_02535.
4. D-Xylulose 5-phosphate <=> D-Ribulose 5-phosphate. D-Ribulose 5-phosphate <=> D-Xylulose 5-phosphate (R01529, EC 5.1.3.1). Catalysed by ribulose-phosphate 3-epimerase: IX87_17755.
5. D-Ribulose 5-phosphate <=> D-Ribose 5-phosphate. D-Ribose 5-phosphate <=> D-Ribulose 5-phosphate (R01056, EC 5.3.1.6). Catalysed by ribose 5-phosphate isomerase A: IX87_21035.

[Pentose phosphate pathway (Pentose phosphate cycle) (module M00004, partly present)]
1. beta-D-Glucose 6-phosphate => D-Glucono-1,5-lactone 6-phosphate. Reaction R02736 or R10907. No gene is listed for this step.
2. D-Glucono-1,5-lactone 6-phosphate => 6-Phospho-D-gluconate. D-Glucono-1,5-lactone 6-phosphate + H2O <=> 6-Phospho-D-gluconate (R02035, EC 3.1.1.31). Catalysed by 6-phosphogluconolactonase: IX87_06210.
3. 6-Phospho-D-gluconate => D-Ribulose 5-phosphate. Reaction R01528 or R10221. No gene is listed for this step.
4. D-Ribulose 5-phosphate <=> D-Xylulose 5-phosphate. Reaction R01529 (IX87_17755), as in step 4 of module M00007.
5. From the product of step 3: D-Ribulose 5-phosphate <=> D-Ribose 5-phosphate. Reaction R01056 (IX87_21035), as in step 5 of module M00007.
6. D-Ribose 5-phosphate + D-Xylulose 5-phosphate <=> Sedoheptulose 7-phosphate + D-Glyceraldehyde 3-phosphate. Reaction R01641 (IX87_00680, IX87_00685, IX87_02535), as in step 3 of module M00007.
7. Sedoheptulose 7-phosphate + D-Glyceraldehyde 3-phosphate <=> D-Erythrose 4-phosphate + D-Fructose 6-phosphate. Reaction R08575 (IX87_06280), as in step 2 of module M00007.
8. D-Erythrose 4-phosphate + D-Xylulose 5-phosphate <=> D-Fructose 6-phosphate + D-Glyceraldehyde 3-phosphate. Reaction R01067 (IX87_00680, IX87_00685, IX87_02535), as in step 1 of module M00007.
9. D-Fructose 6-phosphate <=> alpha-D-Glucose 6-phosphate. alpha-D-Glucose 6-phosphate <=> D-Fructose 6-phosphate (R13199, EC 5.3.1.9). Catalysed by glucose-6-phosphate isomerase: IX87_14935.
10. alpha-D-Glucose 6-phosphate <=> beta-D-Glucose 6-phosphate (R02739, EC 5.3.1.9). Catalysed by glucose-6-phosphate isomerase: IX87_14935.

[Entner-Doudoroff pathway, glucose-6P => glyceraldehyde-3P + pyruvate (module M00008, partly present)]
1. beta-D-Glucose 6-phosphate => D-Glucono-1,5-lactone 6-phosphate. Reaction R02736. No gene is listed for this step.
2. D-Glucono-1,5-lactone 6-phosphate => 6-Phospho-D-gluconate. Reaction R02035 (IX87_06210), as in step 2 of module M00004.
3. 6-Phospho-D-gluconate => 2-Dehydro-3-deoxy-6-phospho-D-gluconate. 6-Phospho-D-gluconate <=> 2-Dehydro-3-deoxy-6-phospho-D-gluconate + H2O (R02036, EC 4.2.1.12). Catalysed by phosphogluconate dehydratase: IX87_17025.
4. 2-Dehydro-3-deoxy-6-phospho-D-gluconate <=> D-Glyceraldehyde 3-phosphate + Pyruvate (R05605, EC 4.1.2.14). Catalysed by 2-dehydro-3-deoxyphosphogluconate aldolase / (4S)-4-hydroxy-2-oxoglutarate aldolase: IX87_17030.

[Further reactions]
* D-Fructose 1,6-bisphosphate <=> D-Glyceraldehyde 3-phosphate. D-Fructose 1,6-bisphosphate <=> Glycerone phosphate + D-Glyceraldehyde 3-phosphate (R01068, EC 4.1.2.13). Catalysed by fructose-bisphosphate aldolase, class II: IX87_02395.
* D-Ribose 5-phosphate <=> 5-Phospho-alpha-D-ribose 1-diphosphate. ATP + D-Ribose 5-phosphate <=> AMP + 5-Phospho-alpha-D-ribose 1-diphosphate (R01049, EC 2.7.6.1). Catalysed by ribose-phosphate pyrophosphokinase: IX87_18475, IX87_20345.
* D-Glyceraldehyde 3-phosphate => 3-Phospho-D-glycerate. D-Glyceraldehyde 3-phosphate + NADP+ + H2O <=> 3-Phospho-D-glycerate + NADPH + H+ (R01058, EC 1.2.1.9). Catalysed by glyceraldehyde-3-phosphate dehydrogenase (NADP+): IX87_17045.
* D-Fructose 1,6-bisphosphate => D-Fructose 6-phosphate. D-Fructose 1,6-bisphosphate + H2O <=> D-Fructose 6-phosphate + Orthophosphate (R00762, EC 3.1.3.11). Catalysed by fructose-1,6-bisphosphatase I: IX87_09480.
* alpha-D-Glucose 6-phosphate <=> beta-D-Fructose 6-phosphate (R02740, EC 5.3.1.9). Catalysed by glucose-6-phosphate isomerase: IX87_14935.
* D-Gluconic acid => 6-Phospho-D-gluconate. ATP + D-Gluconic acid <=> ADP + 6-Phospho-D-gluconate (R01737, EC 2.7.1.12). Catalysed by gluconokinase: IX87_17040.
* D-Gluconic acid <=> 2-Keto-D-gluconic acid. D-Gluconic acid + NADP+ <=> 2-Keto-D-gluconic acid + NADPH + H+ (R01739, EC 1.1.1.215). Catalysed by glyoxylate/hydroxypyruvate/2-ketogluconate reductase: IX87_07355.
* alpha-D-Ribose 1-phosphate <=> D-Ribose 5-phosphate (R01057, EC 5.4.2.2). Catalysed by phosphomannomutase / phosphoglucomutase: IX87_01720.
* D-Glucose => D-Glucono-1,5-lactone. D-Glucose + Ubiquinone <=> D-Glucono-1,5-lactone + Ubiquinol (R06620, EC 1.1.5.2). Catalysed by quinoprotein glucose dehydrogenase: IX87_11120, IX87_21525.

[Modules complete in this genome]
* PRPP biosynthesis, ribose-5P => PRPP (M00005)
* Pentose phosphate pathway, non-oxidative phase, fructose-6P => ribose-5P (M00007)
